LPL_RA2 (Devlin-Moyer/macaw): beta-Alanine metabolism
Organism: Lactiplantibacillus plantarum WCFS1
4 reactions and 6 genes.

1. L-aspartate 1-carboxy-lyase (beta-alanine-forming), EC 4.1.1.11, 4.1.1.15
   L-Aspartate <=> CO2 + beta-Alanine  (system)
   Genes: lp_0579 or lp_3420

2. beta-alanine:2-oxoglutarate aminotransferase, EC 2.6.1.19, 2.6.1.55
   2-Oxoglutarate + beta-Alanine <=> L-Glutamate + 3-Oxopropanoate  (system)
   Genes: lp_1721 or lp_0531

3. (R)-Pantoate:beta-alanine ligase (AMP-forming), EC 6.3.2.1
   ATP + beta-Alanine + (R)-Pantoate <=> Diphosphate + AMP + Pantothenate  (system)
   Genes: lp_1883

4. 3-aminopropanal:NAD+ oxidoreductase, EC 1.2.1.3, 1.2.1.5, 1.2.1.19
   H2O + NAD+ + 3-Aminopropanal => NADH + H+ + beta-Alanine  (system)
   Genes: lp_0047

Genes: lp_0579, lp_3420, lp_0047, lp_1721, lp_0531, lp_1883